Methane metabolism in Latilactobacillus sakei subsp. sakei 23K
Subsystem of Lactobacillus sakei subsp. sakei 23K (Tjmoutinho/Lactobacillus), a genome-scale metabolic model of Latilactobacillus sakei subsp. sakei 23K. It holds 3 reactions and 4 genes.
The model file names no subsystems; reactions are grouped by the subsystem or pathway that their identifiers have in BiGG, VMH, KEGG or MetaCyc, so a group may be only a fragment of its pathway.

reaction | equation | compartment | EC | gene rule | PMID
ATP:D-fructose-6-phosphate 1-phosphotransferase | ATP + D-fructose-6-phosphate <=> ADP + H+ + D-fructose-1,6-bisphosphate | cytosol | 2.7.1.11 | 314315_._12_._peg_._1003 or 314315_._12_._peg_._1766 | -
D-Fructose-1,6-bisphosphate 1-phosphohydrolase | H2O + D-fructose-1,6-bisphosphate => Phosphate + D-fructose-6-phosphate | cytosol | 3.1.3.11 | 314315_._12_._peg_._1739 | -
D-fructose-1,6-bisphosphate D-glyceraldehyde-3-phosphate-lyase (glycerone-phosphate-forming) | D-fructose-1,6-bisphosphate <=> Glycerone-phosphate + Glyceraldehyde3-phosphate | cytosol | 4.1.2.13 | 314315_._12_._peg_._1495 | -